Cardiolipin Biosynthesis CL(18:1(9Z)/18:3(6Z,9Z,12Z)/20:0/20:3(8Z,11Z,14Z)) (SMP0084929, PW085947)

Organism: Caenorhabditis elegans
Category: Metabolite Pathway / Metabolic

Description:
Cardiolipin (CL) is an important component of the inner mitochondrial membrane where it constitutes about 20% of the total lipid composition. It is essential for the optimal function of numerous enzymes that are involved in mitochondrial energy metabolism (Wikipedia). Cardiolipin biosynthesis occurs mainly in the mitochondria, but there also exists an alternative synthesis route for CDP-diacylglycerol that takes place in the endoplasmic reticulum. This second route may supplement this pathway. All membrane-localized enzymes are coloured dark green in the image. First, dihydroxyacetone phosphate (or glycerone phosphate) from glycolysis is used by the cytosolic enzyme glycerol-3-phosphate dehydrogenase [NAD(+)] to synthesize sn-glycerol 3-phosphate. Second, the mitochondrial outer membrane enzyme glycerol-3-phosphate acyltransferase esterifies an acyl-group to the sn-1 position of sn-glycerol 3-phosphate to form 1-acyl-sn-glycerol 3-phosphate (lysophosphatidic acid or LPA). Third, the enzyme 1-acyl-sn-glycerol-3-phosphate acyltransferase converts LPA into phosphatidic acid (PA or 1,2-diacyl-sn-glycerol 3-phosphate) by esterifying an acyl-group to the sn-2 position of the glycerol backbone. PA is then transferred to the inner mitochondrial membrane to continue cardiolipin synthesis. Fourth, magnesium-dependent phosphatidate cytidylyltransferase catalyzes the conversion of PA into CDP-diacylglycerol. Fifth, CDP-diacylglycerol--glycerol-3-phosphate 3-phosphatidyltransferase synthesizes phosphatidylglycerophosphate (PGP). Sixth, phosphatidylglycerophosphatase and protein-tyrosine phosphatase dephosphorylates PGP to form phosphatidylglycerol (PG). Last, cardiolipin synthase catalyzes the synthesis of cardiolipin by transferring a phosphatidyl group from a second CDP-diacylglycerol to PG.

Proteins:
Probable glycerol-3-phosphate dehydrogenase 2 (gpdh-2, P34517); Probable cardiolipin synthase (CMP-forming) (crls-1, O01916); Uncharacterized protein (F13D11.3, Q19388); CDP-diacylglycerol--glycerol-3-phosphate 3-phosphatidyltransferase (pgs-1, Q9BL79); Phosphatidate cytidylyltransferase (cdgs-1, P53439); Putative 1-acyl-sn-glycerol-3-phosphate acyltransferase acl-1 (acl-1, Q93841); Probable glycerol-3-phosphate acyltransferase, mitochondrial (acl-6, Q22949)

Metabolites:
CDP-DG(18:1(9Z)/18:3(6Z,9Z,12Z)); CDP-DG(20:0/20:3(8Z,11Z,14Z)); CL(18:1(9Z)/18:3(6Z,9Z,12Z)/20:0/20:3(8Z,11Z,14Z)); Coenzyme A; Cytidine monophosphate; Cytidine triphosphate; Dihydroxyacetone phosphate; Glycerol 3-phosphate; Hydrogen Ion; LPA(18:1(9Z)/0:0); NAD; NADH; Oleoyl-CoA; PA(18:1(9Z)/18:3(6Z,9Z,12Z)); PG(18:1(9Z)/18:3(6Z,9Z,12Z)); PGP(18:1(9Z)/18:3(6Z,9Z,12Z)); Phosphate; Pyrophosphate; Water; gamma-Linolenoyl-CoA

Reactions:
1. NADH + Dihydroxyacetone phosphate + Hydrogen Ion => NAD + Glycerol 3-phosphate; catalysed by Glycerol-3-phosphate dehydrogenase [NAD(+)], cytoplasmic (gpdh-2)
2. Oleoyl-CoA + Glycerol 3-phosphate => Coenzyme A + LPA(18:1(9Z)/0:0); catalysed by Probable glycerol-3-phosphate acyltransferase, mitochondrial (acl-6)
3. LPA(18:1(9Z)/0:0) + gamma-Linolenoyl-CoA => Coenzyme A + PA(18:1(9Z)/18:3(6Z,9Z,12Z)); catalysed by Putative 1-acyl-sn-glycerol-3-phosphate acyltransferase acl-1 (acl-1)
4. Transport: PA(18:1(9Z)/18:3(6Z,9Z,12Z)) [Mitochondrial Outer Membrane] => PA(18:1(9Z)/18:3(6Z,9Z,12Z)) [Mitochondrial Inner Membrane]
5. Cytidine triphosphate + PA(18:1(9Z)/18:3(6Z,9Z,12Z)) => CDP-DG(18:1(9Z)/18:3(6Z,9Z,12Z)) + Pyrophosphate; catalysed by Phosphatidate cytidylyltransferase (cdgs-1); EC 2.7.7.41
6. CDP-DG(18:1(9Z)/18:3(6Z,9Z,12Z)) + Glycerol 3-phosphate => Cytidine monophosphate + PGP(18:1(9Z)/18:3(6Z,9Z,12Z)); catalysed by CDP-diacylglycerol--glycerol-3-phosphate 3-phosphatidyltransferase (pgs-1); EC 2.7.8.5
7. Water + PGP(18:1(9Z)/18:3(6Z,9Z,12Z)) => PG(18:1(9Z)/18:3(6Z,9Z,12Z)) + Phosphate; catalysed by Uncharacterized protein (F13D11.3)
8. PG(18:1(9Z)/18:3(6Z,9Z,12Z)) + CDP-DG(20:0/20:3(8Z,11Z,14Z)) => Cytidine monophosphate + CL(18:1(9Z)/18:3(6Z,9Z,12Z)/20:0/20:3(8Z,11Z,14Z)); catalysed by Probable cardiolipin synthase (CMP-forming) (crls-1)

Linked pathways:
Glycolysis via Dihydroxyacetone phosphate

References:
PMID 22409430, PMID 28978773, PMID 26121959, PMID 7906398, PMID 9851916, PMID 24449268